v1 (niazchebuet/mazie_CH): Purine metabolism (part 4 of 16)
Organism: Zea mays
298 reactions and 413 genes.
The model file names no subsystems; reactions are grouped by the subsystem or pathway that their identifiers have in BiGG, VMH, KEGG or MetaCyc, so a group may be only a fragment of its pathway.

- H2O + ATP -> Orthophosphate + ADP in the  Bundle sheath plastid. ATP phosphohydrolase, encoded by LOC103638375 or LOC103638467 or LOC103638375 or GRMZM2G177107 or LOC103638375 or LOC103641553 or LOC103638375 or LOC542052 or LOC103638375 or LOC542048 or LOC103638375 or LOC100502231 or LOC103638375 or LOC100216710 or LOC103638375 or GRMZM2G329636 or LOC103638375 or LOC100382477 or LOC103638375 or AC220999.3_FG006 or LOC103638467 or GRMZM2G177107 or LOC103638467 or LOC103641553 or LOC103638467 or LOC542052 or LOC103638467 or LOC542048 or LOC103638467 or LOC100502231 or LOC103638467 or LOC100216710 or LOC103638467 or GRMZM2G329636 or LOC103638467 or LOC100382477 or LOC103638467 or AC220999.3_FG006 or GRMZM2G177107 or LOC103641553 or GRMZM2G177107 or LOC542052 or GRMZM2G177107 or LOC542048 or GRMZM2G177107 or LOC100502231 or GRMZM2G177107 or LOC100216710 or GRMZM2G177107 or GRMZM2G329636 or GRMZM2G177107 or LOC100382477 or GRMZM2G177107 or AC220999.3_FG006 or LOC103641553 or LOC542052 or LOC103641553 or LOC542048 or LOC103641553 or LOC100502231 or LOC103641553 or LOC100216710 or LOC103641553 or GRMZM2G329636 or LOC103641553 or LOC100382477 or LOC103641553 or AC220999.3_FG006 or LOC542052 or LOC542048 or LOC542052 or LOC100502231 or LOC542052 or LOC100216710 or LOC542052 or GRMZM2G329636 or LOC542052 or LOC100382477 or LOC542052 or AC220999.3_FG006 or LOC542048 or LOC100502231 or LOC542048 or LOC100216710 or LOC542048 or GRMZM2G329636 or LOC542048 or LOC100382477 or LOC542048 or AC220999.3_FG006 or LOC100502231 or LOC100216710 or LOC100502231 or GRMZM2G329636 or LOC100502231 or LOC100382477 or LOC100502231 or AC220999.3_FG006 or LOC100216710 or GRMZM2G329636 or LOC100216710 or LOC100382477 or LOC100216710 or AC220999.3_FG006 or GRMZM2G329636 or LOC100382477 or GRMZM2G329636 or AC220999.3_FG006 or LOC100382477 or AC220999.3_FG006 or LOC103627618 or LOC103627618 or LOC100282681 or LOC103647892 or LOC100282681 or GRMZM2G410812 or LOC103647892 or GRMZM2G410812 or LOC542348 or (LOC100284233 and LOC542160) or GRMZM5G836471 or LOC100502151 or LOC542052 or LOC103642112 or LOC103642079 or LOC103641937 or LOC100192818 or LOC103641772 or LOC100383541 or LOC103641592 or LOC100194100 or LOC103641492 or LOC100284258 or GRMZM2G333183 or LOC100501068 or LOC100191425 or cip1 or GRMZM5G825266 or LOC103640881 or LOC103640746 or LOC103640479 or LOC103639569 or LOC100274125 or LOC100382746 or LOC100191337 or LOC103639168 or LOC100193235 or LOC103639008 or LOC103638716 or LOC100273945 or LOC100285145 or LOC103638587 or LOC103638580 or LOC103638541 or LOC100037760 or LOC100279266 or mrpa3 or LOC103637972 or LOC100286184 or LOC100285781 or LOC103636522 or LOC103636202 or LOC103636076 or LOC100281534 or LOC103636062 or LOC103636060 or LOC100384366 or LOC100383831 or GRMZM2G474658 or LOC103635777 or LOC100280909 or LOC103635679 or LOC103635431 or LOC103635295 or LOC103635287 or LOC103635286 or LOC103635286 or LOC100383139 or LOC103635154 or LOC103634999 or LOC100279858 or LOC100285631 or LOC100194270 or LOC732810 or LOC103633239 or LOC732820 or LOC541979 or LOC103632890 or LOC542680 or LOC103632635 or LOC103632597 or LOC103632512 or LOC103640479 or LOC100280328 or LOC103632317 or LOC103632221 or LOC542303 or LOC103632020 or LOC541780 or LOC103630487 or LOC100281707 or AC188710.4_FGP006 or LOC100274559 or LOC103631348 or LOC103629823 or LOC103629799 or AC209050.3_FGP001 or LOC100273669 or LOC100502422 or LOC100279295 or LOC100381681 or LOC100501607 or LOC100192636 or LOC103627899 or LOC100273594 or LOC103627488 or LOC100502182 or LOC103627277 or LOC100383653 or LOC100282265 or LOC100217072 or LOC100283830 or LOC100286314 or LOC100191307 or AC233949.1_FGP004 or LOC100280733 or LOC100285409 or LOC103654853 or LOC103654816 or LOC103654810 or LOC100281598 or LOC103654425 or GRMZM2G075336 or LOC100191944 or LOC100273697 or GRMZM2G103186 or LOC103653413 or LOC100383137 or LOC100274199 or LOC103655210 or LOC100501077 or LOC100502003 or LOC103652783 or LOC103652718 or LOC103652678 or LOC103651638 or LOC100281587 or LOC103651606 or LOC103651594 or LOC100384044 or LOC100382151 or LOC100502173 or LOC103651308 or AC233882.1_FGP003 or LOC103652531 or LOC103652525 or GRMZM2G025860 or LOC103651251 or LOC100278788 or LOC103650874 or LOC103650860 or LOC100502226 or LOC100502226 or LOC103650682 or LOC100193153 or LOC100280013 or LOC100502231 or LOC103650065 or LOC100384030 or LOC103649551 or LOC100382096 or LOC542303 or LOC100383700 or LOC542517 or LOC100501258 or LOC103647953 or LOC103647932 or GRMZM2G109527 or LOC103646847 or LOC103648828 or LOC100502219 or LOC100383428 or LOC103646496 or LOC103646334 or LOC100281487 or LOC103646012 or LOC103645927 or GRMZM2G407032 or GRMZM2G329222 or LOC103648382 or LOC103648379 or LOC103645864 or LOC542048 or LOC100502270 or GRMZM2G135199 or pco097024a or LOC103643524 or LOC103643414 or LOC103643314 or LOC100384057 or LOC100272324 or GRMZM2G477872 or AC234203.1_FGP004 or LOC103640610 or LOC100284973 or LOC103636567 or LOC103634735 or LOC103634615 or LOC100273146 or LOC103634613 or LOC100285138 or LOC103644583 or LOC100216600 or LOC100278319 or lpa1 or LOC103631462 or LOC100501185 or LOC100383904 or LOC100383860 or LOC100383411 or LOC103627748 or LOC109939200 or LOC103627748 or LOC100282566 or LOC103627748 or GRMZM2G000223 or LOC103627748 or AC199911.5_FGP001 or LOC103627748 or GRMZM2G398062 or LOC103627748 or LOC100384143 or LOC103627748 or LOC103635676 or LOC103627748 or GRMZM2G326945 or LOC103627748 or LOC100283102 or LOC103627748 or LOC103626452 or LOC103627748 or LOC100283470 or LOC103627748 or GRMZM2G063271 or LOC103627748 or GRMZM2G319074 or LOC103627748 or atpI or LOC103627748 or atpB or LOC103627748 or LOC118473341 or LOC103627748 or LOC100193544 or LOC103627748 or LOC100193069 or LOC103627748 or LOC109942821 or LOC103627748 or LOC100383540 or LOC103627748 or LOC542328 or LOC103627748 or GRMZM2G066111 or LOC103627748 or atpH or LOC103627748 or GRMZM2G109418 or LOC103627748 or GRMZM2G470035 or LOC103627748 or LOC100286306 or LOC103627748 or sal1 or LOC103627748 or GRMZM2G080423 or LOC103627748 or LOC100274172 or LOC103627748 or LOC100191699 or LOC103627748 or LOC103640418 or LOC103627748 or LOC100285442 or LOC103627748 or LOC100283461 or LOC103627748 or GRMZM2G372709 or LOC103627748 or AC194341.4_FGP002 or LOC103627748 or LOC542589 or LOC103627748 or LOC100285771 or LOC103627748 or LOC100273417 or LOC103627748 or LOC100274576 or LOC103627748 or LOC103632620 or LOC103627748 or LOC100217265 or LOC103627748 or LOC100217265 or LOC103627748 or LOC100191627 or LOC103627748 or LOC100284505 or LOC103627748 or LOC100280574 or LOC103627748 or LOC100283904 or LOC103627748 or atp6 or LOC103627748 or GRMZM2G332102 or LOC103627748 or LOC103631267 or LOC103627748 or LOC100282598 or LOC103627748 or GRMZM2G701207 or LOC103627748 or GRMZM2G062854 or LOC103627748 or LOC100281819 or LOC103627748 or LOC103626681 or LOC103627748 or GRMZM2G391831 or LOC103627748 or LOC100280259 or LOC103627748 or GRMZM2G118558 or LOC103627748 or LOC100282837 or LOC103627748 or LOC100279292 or LOC103627748 or LOC100281924 or LOC103627748 or LOC100279894 or LOC103627748 or LOC542327 or LOC103627748 or LOC100502241 or LOC103627748 or LOC100192065 or LOC103627748 or LOC100272367 or LOC103627748 or LOC100286310 or LOC103627748 or LOC100282853 or LOC103627748 or LOC103651342 or LOC103627748 or LOC103651402 or LOC103627748 or GRMZM2G052088 or LOC103627748 or LOC100283237 or LOC103627748 or LOC100283198 or LOC103627748 or LOC100283291 or LOC103627748 or LOC100502155 or LOC103627748 or GRMZM2G449987 or LOC103627748 or LOC100283330 or LOC103627748 or LOC111365147 or LOC103627748 or LOC100216833 or LOC103627748 or LOC100384677 or LOC103627748 or LOC100281167 or LOC103627748 or LOC103649250 or LOC103627748 or LOC103649250 or LOC103627748 or GRMZM2G163233 or LOC103627748 or LOC100285025 or LOC103627748 or LOC103652900 or LOC103627748 or LOC100384625 or LOC103627748 or LOC100285852 or LOC103627748 or LOC103632677 or LOC103627748 or LOC103632677 or LOC103627748 or LOC100501636 or LOC103627748 or LOC100286310 or LOC103627748 or GRMZM2G041456 or LOC103627748 or LOC100272697 or LOC103627748 or ndhK or LOC103627748 or GRMZM2G448389 or LOC103627748 or LOC100192896 or LOC103627748 or LOC100194038 or LOC109939200 or LOC100282566 or LOC109939200 or GRMZM2G000223 or LOC109939200 or AC199911.5_FGP001 or LOC109939200 or GRMZM2G398062 or LOC109939200 or LOC100384143 or LOC109939200 or LOC103635676 or LOC109939200 or GRMZM2G326945 or LOC109939200 or LOC100283102 or LOC109939200 or LOC103626452 or LOC109939200 or LOC100283470 or LOC109939200 or GRMZM2G063271 or LOC109939200 or GRMZM2G319074 or LOC109939200 or atpI or LOC109939200 or atpB or LOC109939200 or LOC118473341 or LOC109939200 or LOC100193544 or LOC109939200 or LOC100193069 or LOC109939200 or LOC109942821 or LOC109939200 or LOC100383540 or LOC109939200 or LOC542328 or LOC109939200 or GRMZM2G066111 or LOC109939200 or atpH or LOC109939200 or GRMZM2G109418 or LOC109939200 or GRMZM2G470035 or LOC109939200 or LOC100286306 or LOC109939200 or sal1 or LOC109939200 or GRMZM2G080423 or LOC109939200 or LOC100274172 or LOC109939200 or LOC100191699 or LOC109939200 or LOC103640418 or LOC109939200 or LOC100285442 or LOC109939200 or LOC100283461 or LOC109939200 or GRMZM2G372709 or LOC109939200 or AC194341.4_FGP002 or LOC109939200 or LOC542589 or LOC109939200 or LOC100285771 or LOC109939200 or LOC100273417 or LOC109939200 or LOC100274576 or LOC109939200 or LOC103632620 or LOC109939200 or LOC100217265 or LOC109939200 or LOC100217265 or LOC109939200 or LOC100191627 or LOC109939200 or LOC100284505 or LOC109939200 or LOC100280574 or LOC109939200 or LOC100283904 or LOC109939200 or atp6 or LOC109939200 or GRMZM2G332102 or LOC109939200 or LOC103631267 or LOC109939200 or LOC100282598 or LOC109939200 or GRMZM2G701207 or LOC109939200 or GRMZM2G062854 or LOC109939200 or LOC100281819 or LOC109939200 or LOC103626681 or LOC109939200 or GRMZM2G391831 or LOC109939200 or LOC100280259 or LOC109939200 or GRMZM2G118558 or LOC109939200 or LOC100282837 or LOC109939200 or LOC100279292 or LOC109939200 or LOC100281924 or LOC109939200 or LOC100279894 or LOC109939200 or LOC542327 or LOC109939200 or LOC100502241 or LOC109939200 or LOC100192065 or LOC109939200 or LOC100272367 or LOC109939200 or LOC100286310 or LOC109939200 or LOC100282853 or LOC109939200 or LOC103651342 or LOC109939200 or LOC103651402 or LOC109939200 or GRMZM2G052088 or LOC109939200 or LOC100283237 or LOC109939200 or LOC100283198 or LOC109939200 or LOC100283291 or LOC109939200 or LOC100502155 or LOC109939200 or GRMZM2G449987 or LOC109939200 or LOC100283330 or LOC109939200 or LOC111365147 or LOC109939200 or LOC100216833 or LOC109939200 or LOC100384677 or LOC109939200 or LOC100281167 or LOC109939200 or LOC103649250 or LOC109939200 or LOC103649250 or LOC109939200 or GRMZM2G163233 or LOC109939200 or LOC100285025 or LOC109939200 or LOC103652900 or LOC109939200 or LOC100384625 or LOC109939200 or LOC100285852 or LOC109939200 or LOC103632677 or LOC109939200 or LOC103632677 or LOC109939200 or LOC100501636 or LOC109939200 or LOC100286310 or LOC109939200 or GRMZM2G041456 or LOC109939200 or LOC100272697 or LOC109939200 or ndhK or LOC109939200 or GRMZM2G448389 or LOC109939200 or LOC100192896 or LOC109939200 or LOC100194038 or LOC100282566 or GRMZM2G000223 or LOC100282566 or AC199911.5_FGP001 or LOC100282566 or GRMZM2G398062 or LOC100282566 or LOC100384143 or LOC100282566 or LOC103635676 or LOC100282566 or GRMZM2G326945 or LOC100282566 or LOC100283102 or LOC100282566 or LOC103626452 or LOC100282566 or LOC100283470 or LOC100282566 or GRMZM2G063271 or LOC100282566 or GRMZM2G319074 or LOC100282566 or atpI or LOC100282566 or atpB or LOC100282566 or LOC118473341 or LOC100282566 or LOC100193544 or LOC100282566 or LOC100193069 or LOC100282566 or LOC109942821 or LOC100282566 or LOC100383540 or LOC100282566 or LOC542328 or LOC100282566 or GRMZM2G066111 or LOC100282566 or atpH or LOC100282566 or GRMZM2G109418 or LOC100282566 or GRMZM2G470035 or LOC100282566 or LOC100286306 or LOC100282566 or sal1 or LOC100282566 or GRMZM2G080423 or LOC100282566 or LOC100274172 or LOC100282566 or LOC100191699 or LOC100282566 or LOC103640418 or LOC100282566 or LOC100285442 or LOC100282566 or LOC100283461 or LOC100282566 or GRMZM2G372709 or LOC100282566 or AC194341.4_FGP002 or LOC100282566 or LOC542589 or LOC100282566 or LOC100285771 or LOC100282566 or LOC100273417 or LOC100282566 or LOC100274576 or LOC100282566 or LOC103632620 or LOC100282566 or LOC100217265 or LOC100282566 or LOC100217265 or LOC100282566 or LOC100191627 or LOC100282566 or LOC100284505 or LOC100282566 or LOC100280574 or LOC100282566 or LOC100283904 or LOC100282566 or atp6 or LOC100282566 or GRMZM2G332102 or LOC100282566 or LOC103631267 or LOC100282566 or LOC100282598 or LOC100282566 or GRMZM2G701207 or LOC100282566 or GRMZM2G062854 or LOC100282566 or LOC100281819 or LOC100282566 or LOC103626681 or LOC100282566 or GRMZM2G391831 or LOC100282566 or LOC100280259 or LOC100282566 or GRMZM2G118558 or LOC100282566 or LOC100282837 or LOC100282566 or LOC100279292 or LOC100282566 or LOC100281924 or LOC100282566 or LOC100279894 or LOC100282566 or LOC542327 or LOC100282566 or LOC100502241 or LOC100282566 or LOC100192065 or LOC100282566 or LOC100272367 or LOC100282566 or LOC100286310 or LOC100282566 or LOC100282853 or LOC100282566 or LOC103651342 or LOC100282566 or LOC103651402 or LOC100282566 or GRMZM2G052088 or LOC100282566 or LOC100283237 or LOC100282566 or LOC100283198 or LOC100282566 or LOC100283291 or LOC100282566 or LOC100502155 or LOC100282566 or GRMZM2G449987 or LOC100282566 or LOC100283330 or LOC100282566 or LOC111365147 or LOC100282566 or LOC100216833 or LOC100282566 or LOC100384677 or LOC100282566 or LOC100281167 or LOC100282566 or LOC103649250 or LOC100282566 or LOC103649250 or LOC100282566 or GRMZM2G163233 or LOC100282566 or LOC100285025 or LOC100282566 or LOC103652900 or LOC100282566 or LOC100384625 or LOC100282566 or LOC100285852 or LOC100282566 or LOC103632677 or LOC100282566 or LOC103632677 or LOC100282566 or LOC100501636 or LOC100282566 or LOC100286310 or LOC100282566 or GRMZM2G041456 or LOC100282566 or LOC100272697 or LOC100282566 or ndhK or LOC100282566 or GRMZM2G448389 or LOC100282566 or LOC100192896 or LOC100282566 or LOC100194038 or GRMZM2G000223 or AC199911.5_FGP001 or GRMZM2G000223 or GRMZM2G398062 or GRMZM2G000223 or LOC100384143 or GRMZM2G000223 or LOC103635676 or GRMZM2G000223 or GRMZM2G326945 or GRMZM2G000223 or LOC100283102 or GRMZM2G000223 or LOC103626452 or GRMZM2G000223 or LOC100283470 or GRMZM2G000223 or GRMZM2G063271 or GRMZM2G000223 or GRMZM2G319074 or GRMZM2G000223 or atpI or GRMZM2G000223 or atpB or GRMZM2G000223 or LOC118473341 or GRMZM2G000223 or LOC100193544 or GRMZM2G000223 or LOC100193069 or GRMZM2G000223 or LOC109942821 or GRMZM2G000223 or LOC100383540 or GRMZM2G000223 or LOC542328 or GRMZM2G000223 or GRMZM2G066111 or GRMZM2G000223 or atpH or GRMZM2G000223 or GRMZM2G109418 or GRMZM2G000223 or GRMZM2G470035 or GRMZM2G000223 or LOC100286306 or GRMZM2G000223 or sal1 or GRMZM2G000223 or GRMZM2G080423 or GRMZM2G000223 or LOC100274172 or GRMZM2G000223 or LOC100191699 or GRMZM2G000223 or LOC103640418 or GRMZM2G000223 or LOC100285442 or GRMZM2G000223 or LOC100283461 or GRMZM2G000223 or GRMZM2G372709 or GRMZM2G000223 or AC194341.4_FGP002 or GRMZM2G000223 or LOC542589 or GRMZM2G000223 or LOC100285771 or GRMZM2G000223 or LOC100273417 or GRMZM2G000223 or LOC100274576 or GRMZM2G000223 or LOC103632620 or GRMZM2G000223 or LOC100217265 or GRMZM2G000223 or LOC100217265 or GRMZM2G000223 or LOC100191627 or GRMZM2G000223 or LOC100284505 or GRMZM2G000223 or LOC100280574 or GRMZM2G000223 or LOC100283904 or GRMZM2G000223 or atp6 or GRMZM2G000223 or GRMZM2G332102 or GRMZM2G000223 or LOC103631267 or GRMZM2G000223 or LOC100282598 or GRMZM2G000223 or GRMZM2G701207 or GRMZM2G000223 or GRMZM2G062854 or GRMZM2G000223 or LOC100281819 or GRMZM2G000223 or LOC103626681 or GRMZM2G000223 or GRMZM2G391831 or GRMZM2G000223 or LOC100280259 or GRMZM2G000223 or GRMZM2G118558 or GRMZM2G000223 or LOC100282837 or GRMZM2G000223 or LOC100279292 or GRMZM2G000223 or LOC100281924 or GRMZM2G000223 or LOC100279894 or GRMZM2G000223 or LOC542327 or GRMZM2G000223 or LOC100502241 or GRMZM2G000223 or LOC100192065 or GRMZM2G000223 or LOC100272367 or GRMZM2G000223 or LOC100286310 or GRMZM2G000223 or LOC100282853 or GRMZM2G000223 or LOC103651342 or GRMZM2G000223 or LOC103651402 or GRMZM2G000223 or GRMZM2G052088 or GRMZM2G000223 or LOC100283237 or GRMZM2G000223 or LOC100283198 or GRMZM2G000223 or LOC100283291 or GRMZM2G000223 or LOC100502155 or GRMZM2G000223 or GRMZM2G449987 or GRMZM2G000223 or LOC100283330 or GRMZM2G000223 or LOC111365147 or GRMZM2G000223 or LOC100216833 or GRMZM2G000223 or LOC100384677 or GRMZM2G000223 or LOC100281167 or GRMZM2G000223 or LOC103649250 or GRMZM2G000223 or LOC103649250 or GRMZM2G000223 or GRMZM2G163233 or GRMZM2G000223 or LOC100285025 or GRMZM2G000223 or LOC103652900 or GRMZM2G000223 or LOC100384625 or GRMZM2G000223 or LOC100285852 or GRMZM2G000223 or LOC103632677 or GRMZM2G000223 or LOC103632677 or GRMZM2G000223 or LOC100501636 or GRMZM2G000223 or LOC100286310 or GRMZM2G000223 or GRMZM2G041456 or GRMZM2G000223 or LOC100272697 or GRMZM2G000223 or ndhK or GRMZM2G000223 or GRMZM2G448389 or GRMZM2G000223 or LOC100192896 or GRMZM2G000223 or LOC100194038 or AC199911.5_FGP001 or GRMZM2G398062 or AC199911.5_FGP001 or LOC100384143 or AC199911.5_FGP001 or LOC103635676 or AC199911.5_FGP001 or GRMZM2G326945 or AC199911.5_FGP001 or LOC100283102 or AC199911.5_FGP001 or LOC103626452 or AC199911.5_FGP001 or LOC100283470 or AC199911.5_FGP001 or GRMZM2G063271 or AC199911.5_FGP001 or GRMZM2G319074 or AC199911.5_FGP001 or atpI or AC199911.5_FGP001 or atpB or AC199911.5_FGP001 or LOC118473341 or AC199911.5_FGP001 or LOC100193544 or AC199911.5_FGP001 or LOC100193069 or AC199911.5_FGP001 or LOC109942821 or AC199911.5_FGP001 or LOC100383540 or AC199911.5_FGP001 or LOC542328 or AC199911.5_FGP001 or GRMZM2G066111 or AC199911.5_FGP001 or atpH or AC199911.5_FGP001 or GRMZM2G109418 or AC199911.5_FGP001 or GRMZM2G470035 or AC199911.5_FGP001 or LOC100286306 or AC199911.5_FGP001 or sal1 or AC199911.5_FGP001 or GRMZM2G080423 or AC199911.5_FGP001 or LOC100274172 or AC199911.5_FGP001 or LOC100191699 or AC199911.5_FGP001 or LOC103640418 or AC199911.5_FGP001 or LOC100285442 or AC199911.5_FGP001 or LOC100283461 or AC199911.5_FGP001 or GRMZM2G372709 or AC199911.5_FGP001 or AC194341.4_FGP002 or AC199911.5_FGP001 or LOC542589 or AC199911.5_FGP001 or LOC100285771 or AC199911.5_FGP001 or LOC100273417 or AC199911.5_FGP001 or LOC100274576 or AC199911.5_FGP001 or LOC103632620 or AC199911.5_FGP001 or LOC100217265 or AC199911.5_FGP001 or LOC100217265 or AC199911.5_FGP001 or LOC100191627 or AC199911.5_FGP001 or LOC100284505 or AC199911.5_FGP001 or LOC100280574 or AC199911.5_FGP001 or LOC100283904 or AC199911.5_FGP001 or atp6 or AC199911.5_FGP001 or GRMZM2G332102 or AC199911.5_FGP001 or LOC103631267 or AC199911.5_FGP001 or LOC100282598 or AC199911.5_FGP001 or GRMZM2G701207 or AC199911.5_FGP001 or GRMZM2G062854 or AC199911.5_FGP001 or LOC100281819 or AC199911.5_FGP001 or LOC103626681 or AC199911.5_FGP001 or GRMZM2G391831 or AC199911.5_FGP001 or LOC100280259 or AC199911.5_FGP001 or GRMZM2G118558 or AC199911.5_FGP001 or LOC100282837 or AC199911.5_FGP001 or LOC100279292 or AC199911.5_FGP001 or LOC100281924 or AC199911.5_FGP001 or LOC100279894 or AC199911.5_FGP001 or LOC542327 or AC199911.5_FGP001 or LOC100502241 or AC199911.5_FGP001 or LOC100192065 or AC199911.5_FGP001 or LOC100272367 or AC199911.5_FGP001 or LOC100286310 or AC199911.5_FGP001 or LOC100282853 or AC199911.5_FGP001 or LOC103651342 or AC199911.5_FGP001 or LOC103651402 or AC199911.5_FGP001 or GRMZM2G052088 or AC199911.5_FGP001 or LOC100283237 or AC199911.5_FGP001 or LOC100283198 or AC199911.5_FGP001 or LOC100283291 or AC199911.5_FGP001 or LOC100502155 or AC199911.5_FGP001 or GRMZM2G449987 or AC199911.5_FGP001 or LOC100283330 or AC199911.5_FGP001 or LOC111365147 or AC199911.5_FGP001 or LOC100216833 or AC199911.5_FGP001 or LOC100384677 or AC199911.5_FGP001 or LOC100281167 or AC199911.5_FGP001 or LOC103649250 or AC199911.5_FGP001 or LOC103649250 or AC199911.5_FGP001 or GRMZM2G163233 or AC199911.5_FGP001 or LOC100285025 or AC199911.5_FGP001 or LOC103652900 or AC199911.5_FGP001 or LOC100384625 or AC199911.5_FGP001 or LOC100285852 or AC199911.5_FGP001 or LOC103632677 or AC199911.5_FGP001 or LOC103632677 or AC199911.5_FGP001 or LOC100501636 or AC199911.5_FGP001 or LOC100286310 or AC199911.5_FGP001 or GRMZM2G041456 or AC199911.5_FGP001 or LOC100272697 or AC199911.5_FGP001 or ndhK or AC199911.5_FGP001 or GRMZM2G448389 or AC199911.5_FGP001 or LOC100192896 or AC199911.5_FGP001 or LOC100194038 or GRMZM2G398062 or LOC100384143 or GRMZM2G398062 or LOC103635676 or GRMZM2G398062 or GRMZM2G326945 or GRMZM2G398062 or LOC100283102 or GRMZM2G398062 or LOC103626452 or GRMZM2G398062 or LOC100283470 or GRMZM2G398062 or GRMZM2G063271 or GRMZM2G398062 or GRMZM2G319074 or GRMZM2G398062 or atpI or GRMZM2G398062 or atpB or GRMZM2G398062 or LOC118473341 or GRMZM2G398062 or LOC100193544 or GRMZM2G398062 or LOC100193069 or GRMZM2G398062 or LOC109942821 or GRMZM2G398062 or LOC100383540 or GRMZM2G398062 or LOC542328 or GRMZM2G398062 or GRMZM2G066111 or GRMZM2G398062 or atpH or GRMZM2G398062 or GRMZM2G109418 or GRMZM2G398062 or GRMZM2G470035 or GRMZM2G398062 or LOC100286306 or GRMZM2G398062 or sal1 or GRMZM2G398062 or GRMZM2G080423 or GRMZM2G398062 or LOC100274172 or GRMZM2G398062 or LOC100191699 or GRMZM2G398062 or LOC103640418 or GRMZM2G398062 or LOC100285442 or GRMZM2G398062 or LOC100283461 or GRMZM2G398062 or GRMZM2G372709 or GRMZM2G398062 or AC194341.4_FGP002 or GRMZM2G398062 or LOC542589 or GRMZM2G398062 or LOC100285771 or GRMZM2G398062 or LOC100273417 or GRMZM2G398062 or LOC100274576 or GRMZM2G398062 or LOC103632620 or GRMZM2G398062 or LOC100217265 or GRMZM2G398062 or LOC100217265 or GRMZM2G398062 or LOC100191627 or GRMZM2G398062 or LOC100284505 or GRMZM2G398062 or LOC100280574 or GRMZM2G398062 or LOC100283904 or GRMZM2G398062 or atp6 or GRMZM2G398062 or GRMZM2G332102 or GRMZM2G398062 or LOC103631267 or GRMZM2G398062 or LOC100282598 or GRMZM2G398062 or GRMZM2G701207 or GRMZM2G398062 or GRMZM2G062854 or GRMZM2G398062 or LOC100281819 or GRMZM2G398062 or LOC103626681 or GRMZM2G398062 or GRMZM2G391831 or GRMZM2G398062 or LOC100280259 or GRMZM2G398062 or GRMZM2G118558 or GRMZM2G398062 or LOC100282837 or GRMZM2G398062 or LOC100279292 or GRMZM2G398062 or LOC100281924 or GRMZM2G398062 or LOC100279894 or GRMZM2G398062 or LOC542327 or GRMZM2G398062 or LOC100502241 or GRMZM2G398062 or LOC100192065 or GRMZM2G398062 or LOC100272367 or GRMZM2G398062 or LOC100286310 or GRMZM2G398062 or LOC100282853 or GRMZM2G398062 or LOC103651342 or GRMZM2G398062 or LOC103651402 or GRMZM2G398062 or GRMZM2G052088 or GRMZM2G398062 or LOC100283237 or GRMZM2G398062 or LOC100283198 or GRMZM2G398062 or LOC100283291 or GRMZM2G398062 or LOC100502155 or GRMZM2G398062 or GRMZM2G449987 or GRMZM2G398062 or LOC100283330 or GRMZM2G398062 or LOC111365147 or GRMZM2G398062 or LOC100216833 or GRMZM2G398062 or LOC100384677 or GRMZM2G398062 or LOC100281167 or GRMZM2G398062 or LOC103649250 or GRMZM2G398062 or LOC103649250 or GRMZM2G398062 or GRMZM2G163233 or GRMZM2G398062 or LOC100285025 or GRMZM2G398062 or LOC103652900 or GRMZM2G398062 or LOC100384625 or GRMZM2G398062 or LOC100285852 or GRMZM2G398062 or LOC103632677 or GRMZM2G398062 or LOC103632677 or GRMZM2G398062 or LOC100501636 or GRMZM2G398062 or LOC100286310 or GRMZM2G398062 or GRMZM2G041456 or GRMZM2G398062 or LOC100272697 or GRMZM2G398062 or ndhK or GRMZM2G398062 or GRMZM2G448389 or GRMZM2G398062 or LOC100192896 or GRMZM2G398062 or LOC100194038 or LOC100384143 or LOC103635676 or LOC100384143 or GRMZM2G326945 or LOC100384143 or LOC100283102 or LOC100384143 or LOC103626452 or LOC100384143 or LOC100283470 or LOC100384143 or GRMZM2G063271 or LOC100384143 or GRMZM2G319074 or LOC100384143 or atpI or LOC100384143 or atpB or LOC100384143 or LOC118473341 or LOC100384143 or LOC100193544 or LOC100384143 or LOC100193069 or LOC100384143 or LOC109942821 or LOC100384143 or LOC100383540 or LOC100384143 or LOC542328 or LOC100384143 or GRMZM2G066111 or LOC100384143 or atpH or LOC100384143 or GRMZM2G109418 or LOC100384143 or GRMZM2G470035 or LOC100384143 or LOC100286306 or LOC100384143 or sal1 or LOC100384143 or GRMZM2G080423 or LOC100384143 or LOC100274172 or LOC100384143 or LOC100191699 or LOC100384143 or LOC103640418 or LOC100384143 or LOC100285442 or LOC100384143 or LOC100283461 or LOC100384143 or GRMZM2G372709 or LOC100384143 or AC194341.4_FGP002 or LOC100384143 or LOC542589 or LOC100384143 or LOC100285771 or LOC100384143 or LOC100273417 or LOC100384143 or LOC100274576 or LOC100384143 or LOC103632620 or LOC100384143 or LOC100217265 or LOC100384143 or LOC100217265 or LOC100384143 or LOC100191627 or LOC100384143 or LOC100284505 or LOC100384143 or LOC100280574 or LOC100384143 or LOC100283904 or LOC100384143 or atp6 or LOC100384143 or GRMZM2G332102 or LOC100384143 or LOC103631267 or LOC100384143 or LOC100282598 or LOC100384143 or GRMZM2G701207 or LOC100384143 or GRMZM2G062854 or LOC100384143 or LOC100281819 or LOC100384143 or LOC103626681 or LOC100384143 or GRMZM2G391831 or LOC100384143 or LOC100280259 or LOC100384143 or GRMZM2G118558 or LOC100384143 or LOC100282837 or LOC100384143 or LOC100279292 or LOC100384143 or LOC100281924 or LOC100384143 or LOC100279894 or LOC100384143 or LOC542327 or LOC100384143 or LOC100502241 or LOC100384143 or LOC100192065 or LOC100384143 or LOC100272367 or LOC100384143 or LOC100286310 or LOC100384143 or LOC100282853 or LOC100384143 or LOC103651342 or LOC100384143 or LOC103651402 or LOC100384143 or GRMZM2G052088 or LOC100384143 or LOC100283237 or LOC100384143 or LOC100283198 or LOC100384143 or LOC100283291 or LOC100384143 or LOC100502155 or LOC100384143 or GRMZM2G449987 or LOC100384143 or LOC100283330 or LOC100384143 or LOC111365147 or LOC100384143 or LOC100216833 or LOC100384143 or LOC100384677 or LOC100384143 or LOC100281167 or LOC100384143 or LOC103649250 or LOC100384143 or LOC103649250 or LOC100384143 or GRMZM2G163233 or LOC100384143 or LOC100285025 or LOC100384143 or LOC103652900 or LOC100384143 or LOC100384625 or LOC100384143 or LOC100285852 or LOC100384143 or LOC103632677 or LOC100384143 or LOC103632677 or LOC100384143 or LOC100501636 or LOC100384143 or LOC100286310 or LOC100384143 or GRMZM2G041456 or LOC100384143 or LOC100272697 or LOC100384143 or ndhK or LOC100384143 or GRMZM2G448389 or LOC100384143 or LOC100192896 or LOC100384143 or LOC100194038 or LOC103635676 or GRMZM2G326945 or LOC103635676 or LOC100283102 or LOC103635676 or LOC103626452 or LOC103635676 or LOC100283470 or LOC103635676 or GRMZM2G063271 or LOC103635676 or GRMZM2G319074 or LOC103635676 or atpI or LOC103635676 or atpB or LOC103635676 or LOC118473341 or LOC103635676 or LOC100193544 or LOC103635676 or LOC100193069 or LOC103635676 or LOC109942821 or LOC103635676 or LOC100383540 or LOC103635676 or LOC542328 or LOC103635676 or GRMZM2G066111 or LOC103635676 or atpH or LOC103635676 or GRMZM2G109418 or LOC103635676 or GRMZM2G470035 or LOC103635676 or LOC100286306 or LOC103635676 or sal1 or LOC103635676 or GRMZM2G080423 or LOC103635676 or LOC100274172 or LOC103635676 or LOC100191699 or LOC103635676 or LOC103640418 or LOC103635676 or LOC100285442 or LOC103635676 or LOC100283461 or LOC103635676 or GRMZM2G372709 or LOC103635676 or AC194341.4_FGP002 or LOC103635676 or LOC542589 or LOC103635676 or LOC100285771 or LOC103635676 or LOC100273417 or LOC103635676 or LOC100274576 or LOC103635676 or LOC103632620 or LOC103635676 or LOC100217265 or LOC103635676 or LOC100217265 or LOC103635676 or LOC100191627 or LOC103635676 or LOC100284505 or LOC103635676 or LOC100280574 or LOC103635676 or LOC100283904 or LOC103635676 or atp6 or LOC103635676 or GRMZM2G332102 or LOC103635676 or LOC103631267 or LOC103635676 or LOC100282598 or LOC103635676 or GRMZM2G701207 or LOC103635676 or GRMZM2G062854 or LOC103635676 or LOC100281819 or LOC103635676 or LOC103626681 or LOC103635676 or GRMZM2G391831 or LOC103635676 or LOC100280259 or LOC103635676 or GRMZM2G118558 or LOC103635676 or LOC100282837 or LOC103635676 or LOC100279292 or LOC103635676 or LOC100281924 or LOC103635676 or LOC100279894 or LOC103635676 or LOC542327 or LOC103635676 or LOC100502241 or LOC103635676 or LOC100192065 or LOC103635676 or LOC100272367 or LOC103635676 or LOC100286310 or LOC103635676 or LOC100282853 or LOC103635676 or LOC103651342 or LOC103635676 or LOC103651402 or LOC103635676 or GRMZM2G052088 or LOC103635676 or LOC100283237 or LOC103635676 or LOC100283198 or LOC103635676 or LOC100283291 or LOC103635676 or LOC100502155 or LOC103635676 or GRMZM2G449987 or LOC103635676 or LOC100283330 or LOC103635676 or LOC111365147 or LOC103635676 or LOC100216833 or LOC103635676 or LOC100384677 or LOC103635676 or LOC100281167 or LOC103635676 or LOC103649250 or LOC103635676 or LOC103649250 or LOC103635676 or GRMZM2G163233 or LOC103635676 or LOC100285025 or LOC103635676 or LOC103652900 or LOC103635676 or LOC100384625 or LOC103635676 or LOC100285852 or LOC103635676 or LOC103632677 or LOC103635676 or LOC103632677 or LOC103635676 or LOC100501636 or LOC103635676 or LOC100286310 or LOC103635676 or GRMZM2G041456 or LOC103635676 or LOC100272697 or LOC103635676 or ndhK or LOC103635676 or GRMZM2G448389 or LOC103635676 or LOC100192896 or LOC103635676 or LOC100194038 or GRMZM2G326945 or LOC100283102 or GRMZM2G326945 or LOC103626452 or GRMZM2G326945 or LOC100283470 or GRMZM2G326945 or GRMZM2G063271 or GRMZM2G326945 or GRMZM2G319074 or GRMZM2G326945 or atpI or GRMZM2G326945.